A KEGG organism pathway
Organism: Janthinobacterium sp. 17J80-10 (Prokaryotes > Bacteria > Betaproteobacteria > Janthinobacterium)
Derived from the reference map by orthology, which does not show that the pathway is active here.

Reaction sequence 1:
Step 1: Pyruvate => (S)-2-Acetolactate. (S)-2-Acetolactate + CO2 <=> 2 Pyruvate (R00226, EC 2.2.1.6). Catalysed by acetolactate synthase I/II/III large subunit: EKL02_11280; acetolactate synthase I/III small subunit: ilvN (EKL02_11275).
Step 2: (S)-2-Acetolactate <=> 3-Hydroxy-3-methyl-2-oxobutanoic acid (R05071, EC 1.1.1.86). Catalysed by ketol-acid reductoisomerase: ilvC (EKL02_11270).
Step 3: 3-Hydroxy-3-methyl-2-oxobutanoic acid => (R)-2,3-Dihydroxy-3-methylbutanoate. (R)-2,3-Dihydroxy-3-methylbutanoate + NADP+ <=> 3-Hydroxy-3-methyl-2-oxobutanoic acid + NADPH + H+ (R04440, EC 1.1.1.86). Catalysed by ketol-acid reductoisomerase: ilvC.
  Alternative to steps 2-3: (S)-2-Acetolactate => (R)-2,3-Dihydroxy-3-methylbutanoate. (R)-2,3-Dihydroxy-3-methylbutanoate + NADP+ <=> (S)-2-Acetolactate + NADPH + H+ (R04439, EC 1.1.1.86). Catalysed by ketol-acid reductoisomerase: ilvC.
Step 4: (R)-2,3-Dihydroxy-3-methylbutanoate => 3-Methyl-2-oxobutanoic acid. (R)-2,3-Dihydroxy-3-methylbutanoate <=> 3-Methyl-2-oxobutanoic acid + H2O (R04441, EC 4.2.1.9). Catalysed by dihydroxy-acid dehydratase: EKL02_04150.
Step 5: 3-Methyl-2-oxobutanoic acid <=> L-Valine. L-Valine + 2-Oxoglutarate <=> 3-Methyl-2-oxobutanoic acid + L-Glutamate (R01214, EC 2.6.1.42). Catalysed by branched-chain amino acid aminotransferase: EKL02_05300.
Step 6: New starting compound: 2-Oxobutanoate => (S)-2-Aceto-2-hydroxybutanoate. Pyruvate + 2-Oxobutanoate <=> (S)-2-Aceto-2-hydroxybutanoate + CO2 (R08648, EC 2.2.1.6). Catalysed by acetolactate synthase I/II/III large subunit: EKL02_11280; acetolactate synthase I/III small subunit: ilvN.
Step 7: (S)-2-Aceto-2-hydroxybutanoate <=> (R)-3-Hydroxy-3-methyl-2-oxopentanoate (R05069, EC 1.1.1.86). Catalysed by ketol-acid reductoisomerase: ilvC.
Step 8: (R)-3-Hydroxy-3-methyl-2-oxopentanoate => (R)-2,3-Dihydroxy-3-methylpentanoate. (R)-2,3-Dihydroxy-3-methylpentanoate + NADP+ <=> (R)-3-Hydroxy-3-methyl-2-oxopentanoate + NADPH + H+ (R05068, EC 1.1.1.86). Catalysed by ketol-acid reductoisomerase: ilvC.
Step 9: (R)-2,3-Dihydroxy-3-methylpentanoate => (S)-3-Methyl-2-oxopentanoic acid. (R)-2,3-Dihydroxy-3-methylpentanoate <=> (S)-3-Methyl-2-oxopentanoic acid + H2O (R05070, EC 4.2.1.9). Catalysed by dihydroxy-acid dehydratase: EKL02_04150.
Step 10: (S)-3-Methyl-2-oxopentanoic acid <=> L-Isoleucine. L-Isoleucine + 2-Oxoglutarate <=> (S)-3-Methyl-2-oxopentanoic acid + L-Glutamate (R02199, EC 2.6.1.42). Catalysed by branched-chain amino acid aminotransferase: EKL02_05300.

Reaction sequence 2:
Step 1: Oxaloacetate + Acetyl-CoA => Citrate. Citrate + CoA <=> Acetyl-CoA + H2O + Oxaloacetate (R00351, EC 2.3.3.1, 2.3.3.5). Catalysed by citrate synthase: gltA (EKL02_12200); 2-methylcitrate synthase: EKL02_07715.
Step 2: Citrate => Isocitrate. Citrate <=> cis-Aconitate + H2O (R01325, EC 4.2.1.3). Catalysed by aconitate hydratase: acnA (EKL02_12250); aconitate hydratase 2 / 2-methylisocitrate dehydratase: acnB (EKL02_11095). Then: Isocitrate <=> cis-Aconitate + H2O (R01900, EC 4.2.1.3). Catalysed by aconitate hydratase: acnA; aconitate hydratase 2 / 2-methylisocitrate dehydratase: acnB. Alternatively: Citrate <=> Isocitrate (R01324, EC 4.2.1.3). Catalysed by aconitate hydratase: acnA; aconitate hydratase 2 / 2-methylisocitrate dehydratase: acnB.
Step 3: Isocitrate => 2-Oxoglutarate. Isocitrate + NADP+ <=> Oxalosuccinate + NADPH + H+ (R01899, EC 1.1.1.42). Catalysed by isocitrate dehydrogenase: EKL02_14625. Then: Oxalosuccinate <=> 2-Oxoglutarate + CO2 (R00268, EC 1.1.1.42). Catalysed by isocitrate dehydrogenase: EKL02_14625. Alternatively: Isocitrate + NADP+ <=> 2-Oxoglutarate + CO2 + NADPH + H+ (R00267, EC 1.1.1.42). Catalysed by isocitrate dehydrogenase: EKL02_14625.

Reaction sequence 3:
Step 1: L-Glutamate => N-Acetyl-L-glutamate. Acetyl-CoA + L-Glutamate <=> CoA + N-Acetyl-L-glutamate (R00259, EC 2.3.1.1). Catalysed by glutamate N-acetyltransferase / amino-acid N-acetyltransferase: argJ (EKL02_04475); amino-acid N-acetyltransferase: EKL02_14065.
Step 2: N-Acetyl-L-glutamate => N-Acetyl-L-glutamate 5-phosphate. ATP + N-Acetyl-L-glutamate <=> ADP + N-Acetyl-L-glutamate 5-phosphate (R02649, EC 2.7.2.8). Catalysed by acetylglutamate kinase: argB (EKL02_03085).
Step 3: N-Acetyl-L-glutamate 5-phosphate => N-Acetyl-L-glutamate 5-semialdehyde. N-Acetyl-L-glutamate 5-semialdehyde + Orthophosphate + NADP+ <=> N-Acetyl-L-glutamate 5-phosphate + NADPH + H+ (R03443, EC 1.2.1.38). Catalysed by N-acetyl-gamma-glutamyl-phosphate reductase: EKL02_17215.
Step 4: N-Acetyl-L-glutamate 5-semialdehyde => N-Acetylornithine. N-Acetylornithine + 2-Oxoglutarate <=> N-Acetyl-L-glutamate 5-semialdehyde + L-Glutamate (R02283, EC 2.6.1.11). Catalysed by acetylornithine/N-succinyldiaminopimelate aminotransferase: EKL02_06670.
Step 5: N-Acetylornithine => L-Ornithine. N-Acetylornithine + L-Glutamate <=> L-Ornithine + N-Acetyl-L-glutamate (R02282, EC 2.3.1.35). Catalysed by glutamate N-acetyltransferase / amino-acid N-acetyltransferase: argJ.

Reaction sequence 4:
Step 1: 3-Methyl-2-oxobutanoic acid + Acetyl-CoA => alpha-Isopropylmalate. alpha-Isopropylmalate + CoA <=> Acetyl-CoA + 3-Methyl-2-oxobutanoic acid + H2O (R01213, EC 2.3.3.13). Catalysed by 2-isopropylmalate synthase: leuA (EKL02_01620), EKL02_11245.
Step 2: alpha-Isopropylmalate => (2R,3S)-3-Isopropylmalate. alpha-Isopropylmalate <=> 2-Isopropylmaleate + H2O (R03968, EC 4.2.1.33). Catalysed by 3-isopropylmalate/(R)-2-methylmalate dehydratase large subunit: leuC (EKL02_11390); 3-isopropylmalate/(R)-2-methylmalate dehydratase small subunit: leuD (EKL02_11380). Then: (2R,3S)-3-Isopropylmalate <=> 2-Isopropylmaleate + H2O (R04001, EC 4.2.1.33). Catalysed by 3-isopropylmalate/(R)-2-methylmalate dehydratase large subunit: leuC; 3-isopropylmalate/(R)-2-methylmalate dehydratase small subunit: leuD.
Step 3: (2R,3S)-3-Isopropylmalate => 4-Methyl-2-oxopentanoate. (2R,3S)-3-Isopropylmalate + NAD+ <=> (2S)-2-Isopropyl-3-oxosuccinate + NADH + H+ (R04426, EC 1.1.1.85). Catalysed by 3-isopropylmalate dehydrogenase: leuB (EKL02_11375). Then: 4-Methyl-2-oxopentanoate + CO2 <=> (2S)-2-Isopropyl-3-oxosuccinate (R01652). Non-enzymatic.

Reaction sequence 5 (genes listed for only part of it):
Step 1: Pyruvate => (R)-2-Methylmalate. Reaction R07399. No gene is listed for this step.
Step 2: (R)-2-Methylmalate => 2-Methylmaleate. (R)-2-Methylmalate <=> 2-Methylmaleate + H2O (R03896, EC 4.2.1.35). Catalysed by 3-isopropylmalate/(R)-2-methylmalate dehydratase large subunit: leuC; 3-isopropylmalate/(R)-2-methylmalate dehydratase small subunit: leuD.
Step 3: 2-Methylmaleate => D-erythro-3-Methylmalate. 2-Methylmaleate + H2O <=> D-erythro-3-Methylmalate (R03898, EC 4.2.1.35). Catalysed by 3-isopropylmalate/(R)-2-methylmalate dehydratase large subunit: leuC; 3-isopropylmalate/(R)-2-methylmalate dehydratase small subunit: leuD.
Step 4: D-erythro-3-Methylmalate => 2-Oxobutanoate. 2-Oxobutanoate + CO2 + NADH + H+ <=> D-erythro-3-Methylmalate + NAD+ (R00994, EC 1.1.1.85). Catalysed by 3-isopropylmalate dehydrogenase: leuB.

Further reactions:
  L-Aspartate => 4-Phospho-L-aspartate. ATP + L-Aspartate <=> ADP + 4-Phospho-L-aspartate (R00480, EC 2.7.2.4). Catalysed by aspartate kinase: EKL02_11955.
  4-Phospho-L-aspartate => L-Aspartate 4-semialdehyde. L-Aspartate 4-semialdehyde + Orthophosphate + NADP+ <=> 4-Phospho-L-aspartate + NADPH + H+ (R02291, EC 1.2.1.11). Catalysed by aspartate-semialdehyde dehydrogenase: asd (EKL02_11370).
  2-Oxoglutarate <=> L-Glutamate. L-Alanine + 2-Oxoglutarate <=> Pyruvate + L-Glutamate (R00258, EC 2.6.1.2). Catalysed by alanine-synthesizing transaminase: EKL02_13125.
  2-Oxoglutarate => Succinyl-CoA. 2-Oxoglutarate + CoA + NAD+ <=> Succinyl-CoA + CO2 + NADH + H+ (R08549, EC 1.2.1.105). Catalysed by 2-oxoglutarate dehydrogenase E1 component: EKL02_12195; dihydrolipoyl dehydrogenase: lpdA (EKL02_00695), lpdA (EKL02_06625), EKL02_10190, lpdA (EKL02_12185); 2-oxoglutarate dehydrogenase E2 component (dihydrolipoamide succinyltransferase): odhB (EKL02_12190).
  2-Oxoadipate => Glutaryl-CoA. 2-Oxoadipate + CoA + NAD+ <=> Glutaryl-CoA + CO2 + NADH + H+ (R01933, EC 1.2.1.-). Catalysed by dihydrolipoyl dehydrogenase: lpdA, EKL02_10190; 2-oxoglutarate dehydrogenase E2 component (dihydrolipoamide succinyltransferase): odhB.
  2-Oxoadipate <=> L-2-Aminoadipate. L-2-Aminoadipate + 2-Oxoglutarate <=> 2-Oxoadipate + L-Glutamate (R01939, EC 2.6.1.39). Catalysed by 2-aminoadipate transaminase: EKL02_06725.
  Pyruvate => Acetyl-CoA. Pyruvate + CoA + NAD+ <=> Acetyl-CoA + CO2 + NADH + H+ (R00209, EC 1.2.1.104). Catalysed by pyruvate dehydrogenase E1 component: aceE (EKL02_06610); dihydrolipoyl dehydrogenase: lpdA, EKL02_10190; pyruvate dehydrogenase E2 component (dihydrolipoyllysine-residue acetyltransferase): EKL02_00700, aceF (EKL02_06615), EKL02_11720.
  3-Methyl-2-oxobutanoic acid => 2-Methylpropanoyl-CoA. 3-Methyl-2-oxobutanoic acid + CoA + NAD+ <=> 2-Methylpropanoyl-CoA + CO2 + NADH + H+ (R01210, EC 1.2.1.25). Catalysed by dihydrolipoyl dehydrogenase: lpdA, EKL02_10190; 2-oxoisovalerate dehydrogenase E1 component: EKL02_00710.
  2-Oxobutanoate <=> (S)-2-Aminobutanoate. (S)-2-Aminobutanoate + 2-Oxoglutarate <=> 2-Oxobutanoate + L-Glutamate (R10991, EC 2.6.1.42). Catalysed by branched-chain amino acid aminotransferase: EKL02_05300.
  (S)-3-Methyl-2-oxopentanoic acid => (S)-2-Methylbutanoyl-CoA. (S)-3-Methyl-2-oxopentanoic acid + CoA + NAD+ <=> (S)-2-Methylbutanoyl-CoA + CO2 + NADH + H+ (R03171, EC 1.2.1.25). Catalysed by dihydrolipoyl dehydrogenase: lpdA, EKL02_10190; 2-oxoisovalerate dehydrogenase E1 component: EKL02_00710.
  alpha-Isopropylmalate => (2R,3S)-3-Isopropylmalate. (2R,3S)-3-Isopropylmalate <=> alpha-Isopropylmalate (R10170, EC 4.2.1.33). Catalysed by 3-isopropylmalate/(R)-2-methylmalate dehydratase large subunit: leuC; 3-isopropylmalate/(R)-2-methylmalate dehydratase small subunit: leuD.
  (2R,3S)-3-Isopropylmalate => 4-Methyl-2-oxopentanoate. (2R,3S)-3-Isopropylmalate + NAD+ <=> 4-Methyl-2-oxopentanoate + CO2 + NADH + H+ (R10052, EC 1.1.1.85). Catalysed by 3-isopropylmalate dehydrogenase: leuB.
  4-Methyl-2-oxopentanoate <=> L-Leucine. L-Leucine + 2-Oxoglutarate <=> 4-Methyl-2-oxopentanoate + L-Glutamate (R01090, EC 2.6.1.42). Catalysed by branched-chain amino acid aminotransferase: EKL02_05300.
  4-Methyl-2-oxopentanoate => 3-Methylbutanoyl-CoA. 4-Methyl-2-oxopentanoate + CoA + NAD+ <=> 3-Methylbutanoyl-CoA + CO2 + NADH + H+ (R01651, EC 1.2.1.25). Catalysed by dihydrolipoyl dehydrogenase: lpdA, EKL02_10190; 2-oxoisovalerate dehydrogenase E1 component: EKL02_00710.
  L-Alanine <=> Pyruvate. L-Alanine + Glyoxylate <=> Pyruvate + Glycine (R00369, EC 2.6.1.-). Catalysed by 2-aminoadipate transaminase: EKL02_06725.
  2-(2'-Methylthio)ethylmalic acid <=> 3-(2'-Methylthio)ethylmalic acid (R08620, EC 4.2.1.170). Catalysed by 3-isopropylmalate/(R)-2-methylmalate dehydratase large subunit: leuC.
  Links 2-Oxo-5-methylthiopentanoic acid and Homomethionine. 2-Oxo-5-methylthiopentanoic acid + L-Amino acid <=> Homomethionine + 2-Oxo acid (R08622, EC 2.6.1.-). Catalysed by branched-chain amino acid aminotransferase: EKL02_05300.
  2-(3'-Methylthio)propylmalic acid <=> 3-(3'-Methylthio)propylmalic acid (R08624, EC 4.2.1.170). Catalysed by 3-isopropylmalate/(R)-2-methylmalate dehydratase large subunit: leuC.
  Links 2-Oxo-6-methylthiohexanoic acid and Dihomomethionine. 2-Oxo-6-methylthiohexanoic acid + L-Amino acid <=> Dihomomethionine + 2-Oxo acid (R08626, EC 2.6.1.-). Catalysed by branched-chain amino acid aminotransferase: EKL02_05300.
  2-(4'-Methylthio)butylmalic acid <=> 3-(4'-Methylthio)butylmalic acid (R08628, EC 4.2.1.170). Catalysed by 3-isopropylmalate/(R)-2-methylmalate dehydratase large subunit: leuC.
  2-(5'-Methylthio)pentylmalic acid <=> 3-(5'-Methylthio)pentylmalic acid (R08634, EC 4.2.1.170). Catalysed by 3-isopropylmalate/(R)-2-methylmalate dehydratase large subunit: leuC.
  2-(6'-Methylthio)hexylmalic acid <=> 3-(6'-Methylthio)hexylmalic acid (R08641, EC 4.2.1.170). Catalysed by 3-isopropylmalate/(R)-2-methylmalate dehydratase large subunit: leuC.
  2-(7'-Methylthio)heptylmalic acid <=> 3-(7'-Methylthio)heptylmalic acid (R08645, EC 4.2.1.170). Catalysed by 3-isopropylmalate/(R)-2-methylmalate dehydratase large subunit: leuC.

This pathway is 2-Oxocarboxylic acid metabolism - Janthinobacterium sp. 17J80-10.
KEGG pathway jaj01210
Class: Pathway map

2-Oxocarboxylic acids, also called 2-oxo acids and alpha-keto acids, are the most elementary set of metabolites that includes pyruvate (2-oxopropanoate), 2-oxobutanoate, oxaloacetate (2-oxosuccinate) and 2-oxoglutarate. This diagram illustrates the architecture of chain extension and modification reaction modules for 2-oxocarboxylic acids. The chain extension module RM001 is a tricarboxylic pathway where acetyl-CoA derived carbon is used to extend the chain length by one. The chain modification modules RM002 (including RM032) and RM033, together with a reductive amination step (RC00006 or RC00036), generate basic and branched-chain amino acids, respectively. The modification module RM030 is used in the biosynthesis of glucosinolates, a class of plant secondary metabolites, for conversion to oxime followed by addition of thio-glucose moiety. Furthermore, the chain extension from 2-oxoadipate to 2-oxosuberate is followed by coenzyme B biosynthesis in methonogenic archaea.

Modules complete in this genome:
  Valine/isoleucine biosynthesis, pyruvate => valine / 2-oxobutanoate => isoleucine (M00019)
  Ornithine biosynthesis, glutamate => ornithine (M00028)
  Citrate cycle, first carbon oxidation, oxaloacetate => 2-oxoglutarate (M00010)
  Citrate cycle, second carbon oxidation, 2-oxoglutarate => oxaloacetate (M00011)
  Leucine biosynthesis, 2-oxoisovalerate => 2-oxoisocaproate (M00432)
  Pyruvate oxidation, pyruvate => acetyl-CoA (M00307)

Related pathways:
  Citrate cycle (TCA cycle); Arginine biosynthesis; Alanine, aspartate and glutamate metabolism; Glycine, serine and threonine metabolism; Cysteine and methionine metabolism; Valine, leucine and isoleucine biosynthesis; Lysine biosynthesis; Lysine degradation; Pyruvate metabolism; Propanoate metabolism; Methane metabolism
